4-amino-2-methyl-5-diphosphomethylpyrimidine biosynthesis II in an organism or community that the file does not name
Subsystem of 1_base (AuReMe/MeneVal), a genome-scale metabolic model of an organism or community that the file does not name. It holds 5 reactions and 5 genes.

reaction | equation | compartment | EC | gene rule | PMID
Pyridoxamine kinase | ATP + pyridoxine -> H+ + ADP + pyridoxine 5'-phosphate | cytosol | - | (c2028) or (c2953) | -
Pyridoxamine 5'-phosphate oxidase | dioxygen + pyridoxine 5'-phosphate -> hydrogen peroxide + pyridoxal 5'-phosphate | cytosol | - | c2030 | -
Amidophosphoribosyltransferase | 5-phospho-β-D-ribosylamine + L-glutamate + diphosphate <-> 5-phospho-α-D-ribose 1-diphosphate + L-glutamine + H2O | cytosol | - | c2856 | -
Pyridoxamine kinase | pyridoxal + ATP -> ADP + pyridoxal 5'-phosphate + H+ | cytosol | - | (c2028) or (c2953) | -
Phosphomethylpyrimidine kinase | 4-amino-2-methyl-5-(phosphooxymethyl)pyrimidine + ATP -> 4-amino-2-methyl-5-(diphosphooxymethyl)pyrimidine + ADP | cytosol | - | c2630 | -

Genes: c2028, c2953, c2030, c2856, c2630